Biosynthesis of various siderophores - Enterobacter sp. HNDS-6
KEGG pathway enth00975
Organism: Enterobacter sp. HNDS-6 (Prokaryotes > Bacteria > Enterobacteria > Enterobacter)
Projected from a reference pathway through KEGG orthologs, so not all of it need apply to this organism.
Only part of this genome's gene assignments is listed here.
Class: Metabolism > Biosynthesis of other secondary metabolites

Reactions
Links L-Aspartate 4-semialdehyde and L-2,4-Diaminobutanoate. L-Glutamate + L-Aspartate 4-semialdehyde <=> 2-Oxoglutarate + L-2,4-Diaminobutanoate (R06977, EC 2.6.1.76). Catalysed by diaminobutyrate-2-oxoglutarate transaminase: ABFI50_01835.
